Riboflavin metabolism in an organism or community that the file does not name
Subsystem of ModelinRefCondition_aicar_c (bgoli/cbmpy-dev), a genome-scale metabolic model of an organism or community that the file does not name. It holds 3 reactions.
The model file names no subsystems; reactions are grouped by the subsystem or pathway that their identifiers have in BiGG, VMH, KEGG or MetaCyc, so a group may be only a fragment of its pathway.

- H2O + FMN -> Phosphate + Riboflavin in the cytosol. acid phosphatase (FMN) (EC 3.1.3.102, 3.1.3.2), no gene assigned.
- 3 H2O + GTP -> 2 H+ + Diphosphate + Formate + 2,5-Diamino-6-hydroxy-4-(5'-phosphoribosylamino)-pyrimidine in the cytosol. GTP cyclohydrolase II, no gene assigned.
- H+ + H2O + 2,5-Diamino-6-hydroxy-4-(5'-phosphoribosylamino)-pyrimidine -> Ammonium + 5-Amino-6-(5'-phosphoribosylamino)uracil in the cytosol. diaminohydroxyphosphoribosylaminopyrimidine deaminase, no gene assigned.